Cardiolipin Biosynthesis CL(13:0/14:0/14:0/i-20:0) (SMP0303515)

Organism: Mus musculus
Category: Metabolite Pathway / Metabolic

Summary:
Cardiolipin (CL) is an important component of the inner mitochondrial membrane where it constitutes about 20% of the total lipid composition. It is essential for the optimal function of numerous enzymes that are involved in mitochondrial energy metabolism (Wikipedia). Cardiolipin biosynthesis occurs mainly in the mitochondria, but there also exists an alternative synthesis route for CDP-diacylglycerol that takes place in the endoplasmic reticulum. This second route may supplement this pathway. All membrane-localized enzymes are coloured dark green in the image. First, dihydroxyacetone phosphate (or glycerone phosphate) from glycolysis is used by the cytosolic enzyme glycerol-3-phosphate dehydrogenase [NAD(+)] to synthesize sn-glycerol 3-phosphate. Second, the mitochondrial outer membrane enzyme glycerol-3-phosphate acyltransferase esterifies an acyl-group to the sn-1 position of sn-glycerol 3-phosphate to form 1-acyl-sn-glycerol 3-phosphate (lysophosphatidic acid or LPA). Third, the enzyme 1-acyl-sn-glycerol-3-phosphate acyltransferase converts LPA into phosphatidic acid (PA or 1,2-diacyl-sn-glycerol 3-phosphate) by esterifying an acyl-group to the sn-2 position of the glycerol backbone. PA is then transferred to the inner mitochondrial membrane to continue cardiolipin synthesis. Fourth, magnesium-dependent phosphatidate cytidylyltransferase catalyzes the conversion of PA into CDP-diacylglycerol. Fifth, CDP-diacylglycerol--glycerol-3-phosphate 3-phosphatidyltransferase synthesizes phosphatidylglycerophosphate (PGP). Sixth, phosphatidylglycerophosphatase and protein-tyrosine phosphatase dephosphorylates PGP to form phosphatidylglycerol (PG). Last, cardiolipin synthase catalyzes the synthesis of cardiolipin by transferring a phosphatidyl group from a second CDP-diacylglycerol to PG. It requires a divalent metal cation cofactor.

Reactions among these elements:
1. Dihydroxyacetone phosphate + NADH => Glycerol 3-phosphate + NAD; catalyst: Glycerol-3-phosphate dehydrogenase [NAD(+)], cytoplasmic (Gpd1)

Proteins:
Glycerol-3-phosphate dehydrogenase [NAD(+)], cytoplasmic (Gpd1, P13707); Glycerol-3-phosphate dehydrogenase [NAD(+)], cytoplasmic (Gpd1, Q5DTS5); 1-Acyl-sn-glycerol-3-phosphate acyltransferase epsilon (Agpat5, Q9D1E8); 1-acyl-sn-glycerol-3-phosphate acyltransferase epsilon (Agpat5, Q8CGN6); Phosphatidate cytidylyltransferase 2 (Cds2, Q99L43); Phosphatidate cytidylyltransferase 2 (Cds2, Q6NSU1); CDP-diacylglycerol--glycerol-3-phosphate 3-phosphatidyltransferase, mitochondrial (Pgs1, Q8BHF7); CDP-diacylglycerol--glycerol-3-phosphate 3-phosphatidyltransferase, mitochondrial (Pgs1, Q8R4R7); Phosphatidylglycerophosphatase and protein-tyrosine phosphatase 1 (Ptpmt1, Q66GT5); Phosphatidylglycerophosphatase and protein-tyrosine phosphatase 1 (Ptpmt1, Q9D622); Glycerol-3-phosphate acyltransferase; Cardiolipin synthase

Genes in the diagram:
Gpam, Crls1

Metabolites:
Coenzyme A; Cytidine monophosphate; Cytidine triphosphate; Dihydroxyacetone phosphate; Glycerol 3-phosphate; Hydrogen Ion; NAD; NADH; PG(16:0/16:0); Phosphate; Pyrophosphate; Tetradecanoyl-CoA ; Tridecanoyl-CoA; Water

References:
PMID 3027100, PMID 3755721, PMID 3015943, PMID 1721057, PMID 16682971, PMID 16141072